One subsystem of Burkholderiales bacterium 1_1_47 (cgj-tang/MAMBO_MCMC_run), a genome-scale metabolic model of Burkholderiales bacterium: 4 reactions and 4 genes.
The model file names no subsystems; reactions are grouped by the subsystem or pathway that their identifiers have in BiGG, VMH, KEGG or MetaCyc, so a group may be only a fragment of its pathway.

1. S-adenosylhomocysteine nucleosidase reversible, EC 3.2.2.9
   S-Adenosyl-L-homocysteine + H2O ⇌ Adenine + S-Ribosyl-L-homocysteine  (cytosol)
   Genes: 0000000.0.peg.1307

2. Serine acetyltransferase (EC 2.3.1.30)
   Acetyl-CoA + L-serine → O-Acetyl-L-serine + CoA  (cytosol)
   Genes: 469610.4.peg.1750

3. cysteine synthase (Thiosulfate), EC 2.5.1.47
   O-Acetyl-L-serine + Reduced thioredoxin + thiosulfate(2-) ⇌ acetate + L-cysteine + H+ + Sulfite + Oxidized thioredoxin  (cytosol)
   Genes: 469610.4.peg.1889

4. L-serine ammonia-lyase Glycine, serine and threonine metabolism EC:4.3.1.17
   L-serine → Ammonium + pyruvate  (cytosol)
   Genes: 0000000.0.peg.1771

Subsystem: Methionine and cysteine metabolism